Biosynthesis of cofactors - Caulobacter vibrioides CB15
KEGG pathway ccr01240
Organism: Caulobacter vibrioides CB15 (Prokaryotes > Bacteria > Alphaproteobacteria > Caulobacter)
The steps and any description are KEGG's general ones. This genome's genes are matched to them by orthology.
Class: Pathway map

## Tetrahydrofolate biosynthesis, GTP => THF (module M00126, complete in this genome)
(1) GTP => Formamidopyrimidine nucleoside triphosphate. GTP + H2O <=> Formamidopyrimidine nucleoside triphosphate (R00428, EC 3.5.4.16). Catalysed by GTP cyclohydrolase IA: CC_0459.
(2) Formamidopyrimidine nucleoside triphosphate => 2,5-Diaminopyrimidine nucleoside triphosphate. Formamidopyrimidine nucleoside triphosphate + H2O <=> 2,5-Diaminopyrimidine nucleoside triphosphate + Formate (R05046, EC 3.5.4.16). Catalysed by GTP cyclohydrolase IA: CC_0459.
(3) 2,5-Diaminopyrimidine nucleoside triphosphate <=> 2,5-Diamino-6-(5'-triphosphoryl-3',4'-trihydroxy-2'-oxopentyl)-amino-4-oxopyrimidine (R05048, EC 3.5.4.16). Catalysed by GTP cyclohydrolase IA: CC_0459.
(4) 2,5-Diamino-6-(5'-triphosphoryl-3',4'-trihydroxy-2'-oxopentyl)-amino-4-oxopyrimidine => 7,8-Dihydroneopterin 3'-triphosphate. 7,8-Dihydroneopterin 3'-triphosphate + H2O <=> 2,5-Diamino-6-(5'-triphosphoryl-3',4'-trihydroxy-2'-oxopentyl)-amino-4-oxopyrimidine (R04639, EC 3.5.4.16). Catalysed by GTP cyclohydrolase IA: CC_0459.
(5) 7,8-Dihydroneopterin 3'-triphosphate => Dihydroneopterin phosphate. Reaction R04638. No gene is listed for this step.
(6) Dihydroneopterin phosphate => 7,8-Dihydroneopterin. Reaction R04621. No gene is listed for this step.
* Alternative to steps 5-6: 7,8-Dihydroneopterin 3'-triphosphate => 7,8-Dihydroneopterin. 7,8-Dihydroneopterin 3'-triphosphate + 3 H2O <=> 7,8-Dihydroneopterin + 3 Orthophosphate (R04620, EC 3.1.3.1). Catalysed by alkaline phosphatase D: CC_0455, CC_1565.
(7) 7,8-Dihydroneopterin => 6-(Hydroxymethyl)-7,8-dihydropterin. 7,8-Dihydroneopterin <=> Glycolaldehyde + 6-(Hydroxymethyl)-7,8-dihydropterin (R03504, EC 4.1.2.25). Catalysed by 7,8-dihydroneopterin aldolase/epimerase/oxygenase: CC_0416.
(8) 6-(Hydroxymethyl)-7,8-dihydropterin => 6-Hydroxymethyl-7,8-dihydropterin diphosphate. ATP + 6-(Hydroxymethyl)-7,8-dihydropterin <=> AMP + 6-Hydroxymethyl-7,8-dihydropterin diphosphate (R03503, EC 2.7.6.3). Catalysed by 2-amino-4-hydroxy-6-hydroxymethyldihydropteridine diphosphokinase: CC_1551.
(9) From the product of step 7: 6-(Hydroxymethyl)-7,8-dihydropterin => Dihydropteroate. 6-(Hydroxymethyl)-7,8-dihydropterin + 4-Aminobenzoate <=> Dihydropteroate + H2O (R03066, EC 2.5.1.15). Catalysed by dihydropteroate synthase: CC_3224.
(10) From the product of step 8: 6-Hydroxymethyl-7,8-dihydropterin diphosphate => Dihydropteroate. 6-Hydroxymethyl-7,8-dihydropterin diphosphate + 4-Aminobenzoate <=> Diphosphate + Dihydropteroate (R03067, EC 2.5.1.15). Catalysed by dihydropteroate synthase: CC_3224.
(11) Dihydropteroate => Dihydrofolate. ATP + Dihydropteroate + L-Glutamate <=> ADP + Orthophosphate + Dihydrofolate (R02237, EC 6.3.2.12, 6.3.2.17). Catalysed by dihydrofolate synthase / folylpolyglutamate synthase: CC_3541.
(12) Dihydrofolate <=> Tetrahydrofolate. Tetrahydrofolate + NAD+ <=> Dihydrofolate + NADH + H+ (R00936, EC 1.5.1.3). Catalysed by dihydrofolate reductase: CC_2126. Alternatively: Tetrahydrofolate + NADP+ <=> Dihydrofolate + NADPH + H+ (R00939, EC 1.5.1.3). Catalysed by dihydrofolate reductase: CC_2126.

## Pyrimidine ribonucleotide biosynthesis, UMP => UDP/UTP,CDP/CTP (module M00052, complete in this genome)
(1) UMP <=> UDP. ATP + UMP <=> ADP + UDP (R00158, EC 2.7.4.22). Catalysed by uridylate kinase: CC_1921.
(2) UDP <=> UTP. ATP + UDP <=> ADP + UTP (R00156, EC 2.7.4.6). Catalysed by nucleoside-diphosphate kinase: CC_1699.
(3) UTP => CTP. ATP + UTP + Ammonia <=> ADP + Orthophosphate + CTP (R00571, EC 6.3.4.2). Catalysed by CTP synthase: CC_1720. Alternatively: ATP + UTP + L-Glutamine + H2O <=> ADP + Orthophosphate + CTP + L-Glutamate (R00573, EC 6.3.4.2). Catalysed by CTP synthase: CC_1720.
(4) CTP <=> CDP. ATP + CDP <=> ADP + CTP (R00570, EC 2.7.4.6). Catalysed by nucleoside-diphosphate kinase: CC_1699.

## NAD biosynthesis, aspartate => quinolinate => NAD (module M00115, complete in this genome)
(1) L-Aspartate => Iminoaspartate. L-Aspartate + Oxygen <=> Iminoaspartate + Hydrogen peroxide (R00481, EC 1.4.3.16). Catalysed by L-aspartate oxidase: CC_2913.
(2) Iminoaspartate => Quinolinate. Quinolinate + 2 H2O + Orthophosphate <=> Iminoaspartate + Glycerone phosphate (R04292, EC 2.5.1.72). Catalysed by quinolinate synthase: CC_2912.
(3) Quinolinate => Nicotinate D-ribonucleotide. Nicotinate D-ribonucleotide + Diphosphate + CO2 <=> Quinolinate + 5-Phospho-alpha-D-ribose 1-diphosphate (R03348, EC 2.4.2.19). Catalysed by nicotinate-nucleotide pyrophosphorylase (carboxylating): CC_2915.
(4) Nicotinate D-ribonucleotide => Deamino-NAD+. ATP + Nicotinate D-ribonucleotide <=> Diphosphate + Deamino-NAD+ (R03005, EC 2.7.7.18). Catalysed by nicotinate-nucleotide adenylyltransferase: CC_3431.
(5) Deamino-NAD+ => NAD+. ATP + Deamino-NAD+ + L-Glutamine + H2O <=> AMP + Diphosphate + NAD+ + L-Glutamate (R00257, EC 6.3.5.1). Catalysed by NAD+ synthase (glutamine-hydrolysing): CC_3619.

## Pantothenate biosynthesis, valine/L-aspartate => pantothenate (module M00119, complete in this genome)
(1) L-Valine <=> 3-Methyl-2-oxobutanoic acid. L-Valine + 2-Oxoglutarate <=> 3-Methyl-2-oxobutanoic acid + L-Glutamate (R01214, EC 2.6.1.42). Catalysed by branched-chain amino acid aminotransferase: CC_2929.
(2) 3-Methyl-2-oxobutanoic acid => 2-Dehydropantoate. 5,10-Methylenetetrahydrofolate + 3-Methyl-2-oxobutanoic acid + H2O <=> Tetrahydrofolate + 2-Dehydropantoate (R01226, EC 2.1.2.11). Catalysed by 3-methyl-2-oxobutanoate hydroxymethyltransferase: CC_1651.
(3) 2-Dehydropantoate => (R)-Pantoate. (R)-Pantoate + NADP+ <=> 2-Dehydropantoate + NADPH + H+ (R02472, EC 1.1.1.169). Catalysed by 2-dehydropantoate 2-reductase: CC_0261.
(4) New starting compound: L-Aspartate => beta-Alanine. L-Aspartate <=> beta-Alanine + CO2 (R00489, EC 4.1.1.11). Catalysed by aspartate 1-decarboxylase: CC_2295.
(5) (R)-Pantoate + beta-Alanine => Pantothenate. ATP + (R)-Pantoate + beta-Alanine <=> AMP + Diphosphate + Pantothenate (R02473, EC 6.3.2.1). Catalysed by pantoate--beta-alanine ligase: CC_2166.

## Coenzyme A biosynthesis, pantothenate => CoA (module M00120, complete in this genome)
(1) Pantothenate => D-4'-Phosphopantothenate. ATP + Pantothenate <=> ADP + D-4'-Phosphopantothenate (R03018, EC 2.7.1.33). Catalysed by type III pantothenate kinase: CC_1935.
(2) D-4'-Phosphopantothenate => (R)-4'-Phosphopantothenoyl-L-cysteine. CTP + D-4'-Phosphopantothenate + L-Cysteine <=> CMP + Diphosphate + (R)-4'-Phosphopantothenoyl-L-cysteine (R04231, EC 6.3.2.5). Catalysed by phosphopantothenoylcysteine decarboxylase / phosphopantothenate---cysteine ligase: CC_3712.
(3) (R)-4'-Phosphopantothenoyl-L-cysteine => Pantetheine 4'-phosphate. (R)-4'-Phosphopantothenoyl-L-cysteine <=> Pantetheine 4'-phosphate + CO2 (R03269, EC 4.1.1.36). Catalysed by phosphopantothenoylcysteine decarboxylase / phosphopantothenate---cysteine ligase: CC_3712.
(4) Pantetheine 4'-phosphate => Dephospho-CoA. ATP + Pantetheine 4'-phosphate <=> Diphosphate + Dephospho-CoA (R03035, EC 2.7.7.3). Catalysed by pantetheine-phosphate adenylyltransferase: CC_1581.
(5) Dephospho-CoA => CoA. ATP + Dephospho-CoA <=> ADP + CoA (R00130, EC 2.7.1.24). Catalysed by dephospho-CoA kinase: CC_0004.

## Biotin biosynthesis, pimeloyl-ACP/CoA => biotin (module M00123, complete in this genome)
(1) Pimeloyl-[acyl-carrier protein] => 8-Amino-7-oxononanoate. Pimeloyl-[acyl-carrier protein] + L-Alanine <=> 8-Amino-7-oxononanoate + Acyl-carrier protein + CO2 (R10124, EC 2.3.1.47). Catalysed by 8-amino-7-oxononanoate synthase: CC_1162, CC_1576.
(2) New starting compound: Pimeloyl-CoA => 8-Amino-7-oxononanoate. Pimeloyl-CoA + L-Alanine <=> 8-Amino-7-oxononanoate + CoA + CO2 (R03210, EC 2.3.1.47). Catalysed by 8-amino-7-oxononanoate synthase: CC_1162, CC_1576.
(3) 8-Amino-7-oxononanoate => 7,8-Diaminononanoate. S-Adenosyl-L-methionine + 8-Amino-7-oxononanoate <=> S-Adenosyl-4-methylthio-2-oxobutanoate + 7,8-Diaminononanoate (R03231, EC 2.6.1.62). Catalysed by adenosylmethionine---8-amino-7-oxononanoate aminotransferase: CC_1577.
(4) 7,8-Diaminononanoate => Dethiobiotin. ATP + 7,8-Diaminononanoate + CO2 <=> ADP + Orthophosphate + Dethiobiotin (R03182, EC 6.3.3.3). Catalysed by dethiobiotin synthetase: CC_1575.
(5) Dethiobiotin => Biotin. Dethiobiotin + Sulfur donor + 2 S-Adenosyl-L-methionine + 2 e- + 2 H+ <=> Biotin + 2 L-Methionine + 2 5'-Deoxyadenosine (R01078, EC 2.8.1.6). Catalysed by biotin synthase: CC_3521.

## Molybdenum cofactor biosynthesis, GTP => molybdenum cofactor (module M00880, complete in this genome)
(1) GTP => (8S)-3',8-Cyclo-7,8-dihydroguanosine 5'-triphosphate. GTP + S-Adenosyl-L-methionine + Reduced acceptor <=> (8S)-3',8-Cyclo-7,8-dihydroguanosine 5'-triphosphate + 5'-Deoxyadenosine + L-Methionine + Acceptor (R09394, EC 4.1.99.22). Catalysed by GTP 3',8-cyclase: CC_0018.
(2) (8S)-3',8-Cyclo-7,8-dihydroguanosine 5'-triphosphate => Precursor Z. (8S)-3',8-Cyclo-7,8-dihydroguanosine 5'-triphosphate + H2O <=> Precursor Z + Diphosphate (R11372, EC 4.6.1.17). Catalysed by cyclic pyranopterin monophosphate synthase: CC_0014.
(3) Precursor Z => Molybdopterin. Precursor Z + 2 Thiocarboxy-[sulfur-carrier protein] <=> Molybdopterin + 2 Sulfur-carrier protein (R09395, EC 2.8.1.12). Catalysed by molybdopterin synthase catalytic subunit: CC_0016.
(4) Molybdopterin => Adenylated molybdopterin. ATP + Molybdopterin <=> Diphosphate + Adenylated molybdopterin (R09726, EC 2.7.7.75). Catalysed by molybdopterin adenylyltransferase: CC_0015.
(5) Adenylated molybdopterin => Molybdoenzyme molybdenum cofactor. Adenylated molybdopterin + Molybdate <=> Molybdoenzyme molybdenum cofactor + AMP + H2O (R09735, EC 2.10.1.1). Catalysed by molybdopterin molybdotransferase: CC_3209.

## Adenine ribonucleotide biosynthesis, IMP => ADP,ATP (module M00049, complete in this genome)
(1) IMP => N6-(1,2-Dicarboxyethyl)-AMP. GTP + IMP + L-Aspartate <=> GDP + Orthophosphate + N6-(1,2-Dicarboxyethyl)-AMP (R01135, EC 6.3.4.4). Catalysed by adenylosuccinate synthase: CC_3103.
(2) N6-(1,2-Dicarboxyethyl)-AMP => AMP. N6-(1,2-Dicarboxyethyl)-AMP <=> Fumarate + AMP (R01083, EC 4.3.2.2). Catalysed by adenylosuccinate lyase: CC_2487.
(3) AMP => ADP. ATP + AMP <=> 2 ADP (R00127, EC 2.7.4.3). Catalysed by adenylate kinase: CC_1269.
(4) ADP => ATP. ATP + NDP <=> ADP + Nucleoside triphosphate (R00331, EC 2.7.4.6). Catalysed by nucleoside-diphosphate kinase: CC_1699.

## Lipoic acid biosynthesis, plants and bacteria, octanoyl-ACP => dihydrolipoyl-E2/H (module M00881, complete in this genome)
(1) Octanoyl-[acp] => [Lipoyl-carrier protein E2]-N6-octanoyl-L-lysine. Octanoyl-[acp] + Lipoyl-carrier protein E2 <=> [Lipoyl-carrier protein E2]-N6-octanoyl-L-lysine + Acyl-carrier protein (R12427, EC 2.3.1.181). Catalysed by lipoyl(octanoyl) transferase: CC_2176.
(2) [Lipoyl-carrier protein E2]-N6-octanoyl-L-lysine => Enzyme N6-(dihydrolipoyl)lysine. [Lipoyl-carrier protein E2]-N6-octanoyl-L-lysine + [Fe-S] cluster scaffold protein carrying a [4Fe-4S]2+ cluster + 2 S-Adenosyl-L-methionine + 2 Reduced [2Fe-2S] ferredoxin + 8 H+ <=> Enzyme N6-(dihydrolipoyl)lysine + [Fe-S] cluster scaffold protein + 2 Hydrogen sulfide + 4 Fe2+ + 2 L-Methionine + 2 5'-Deoxyadenosine + 2 Oxidized [2Fe-2S] ferredoxin (R12423, EC 2.8.1.8). Catalysed by lipoyl synthase: CC_1735.
(3) From the substrate of step 1: Octanoyl-[acp] => [Glycine cleavage system H]-N6-octanoyl-L-lysine. Octanoyl-[acp] + Glycine cleavage system H <=> [Glycine cleavage system H]-N6-octanoyl-L-lysine + Acyl-carrier protein (R12428, EC 2.3.1.181). Catalysed by lipoyl(octanoyl) transferase: CC_2176.
(4) [Glycine cleavage system H]-N6-octanoyl-L-lysine => Dihydrolipoylprotein. [Glycine cleavage system H]-N6-octanoyl-L-lysine + [Fe-S] cluster scaffold protein carrying a [4Fe-4S]2+ cluster + 2 S-Adenosyl-L-methionine + 2 Reduced [2Fe-2S] ferredoxin + 8 H+ <=> Dihydrolipoylprotein + [Fe-S] cluster scaffold protein + 2 Hydrogen sulfide + 4 Fe2+ + 2 L-Methionine + 2 5'-Deoxyadenosine + 2 Oxidized [2Fe-2S] ferredoxin (R12424, EC 2.8.1.8). Catalysed by lipoyl synthase: CC_1735.

## Glutathione biosynthesis, glutamate => glutathione (module M00118, complete in this genome)
(1) L-Glutamate => gamma-L-Glutamyl-L-cysteine. ATP + L-Glutamate + L-Cysteine <=> ADP + Orthophosphate + gamma-L-Glutamyl-L-cysteine (R00894, EC 6.3.2.2). Catalysed by glutamate---cysteine ligase: CC_3414.
(2) gamma-L-Glutamyl-L-cysteine => Glutathione. ATP + gamma-L-Glutamyl-L-cysteine + Glycine <=> ADP + Orthophosphate + Glutathione (R00497, EC 6.3.2.3). Catalysed by glutathione synthase: CC_0141.

## Heme biosynthesis, plants and bacteria, glutamate => heme (module M00121, partly present)
(1) L-Glutamate => L-Glutamyl-tRNA(Glu). tRNA(Glu) + L-Glutamate + ATP <=> L-Glutamyl-tRNA(Glu) + Diphosphate + AMP (R05578, EC 6.1.1.17). Catalysed by glutamyl-tRNA synthetase: CC_1905.
(2) L-Glutamyl-tRNA(Glu) => (S)-4-Amino-5-oxopentanoate. Reaction R04109. No gene is listed for this step.
(3) (S)-4-Amino-5-oxopentanoate => 5-Aminolevulinate. 5-Aminolevulinate <=> (S)-4-Amino-5-oxopentanoate (R02272, EC 5.4.3.8). Catalysed by glutamate-1-semialdehyde 2,1-aminomutase: CC_3139.
(4) 5-Aminolevulinate => Porphobilinogen. 2 5-Aminolevulinate <=> Porphobilinogen + 2 H2O (R00036, EC 4.2.1.24). Catalysed by porphobilinogen synthase: CC_1347.
(5) Porphobilinogen => Hydroxymethylbilane. 4 Porphobilinogen + H2O <=> Hydroxymethylbilane + 4 Ammonia (R00084, EC 2.5.1.61). Catalysed by hydroxymethylbilane synthase: CC_0072.
(6) Hydroxymethylbilane => Uroporphyrinogen III. Reaction R03165. No gene is listed for this step.
(7) Uroporphyrinogen III => Coproporphyrinogen III. Uroporphyrinogen III <=> Coproporphyrinogen III + 4 CO2 (R03197, EC 4.1.1.37). Catalysed by uroporphyrinogen decarboxylase: CC_3763.
(8) Coproporphyrinogen III => Protoporphyrinogen IX. Coproporphyrinogen III + Oxygen <=> Protoporphyrinogen IX + 2 CO2 + 2 H2O (R03220, EC 1.3.3.3). Catalysed by coproporphyrinogen III oxidase: CC_0506. Alternatively: Coproporphyrinogen III + 2 S-Adenosyl-L-methionine <=> Protoporphyrinogen IX + 2 CO2 + 2 L-Methionine + 2 5'-Deoxyadenosine (R06895, EC 1.3.98.3). Catalysed by oxygen-independent coproporphyrinogen III oxidase: CC_1411.
(9) Protoporphyrinogen IX => Protoporphyrin. Protoporphyrinogen IX + 3 Acceptor <=> Protoporphyrin + 3 Reduced acceptor (R12605, EC 1.3.99.-). Catalysed by protoporphyrinogen IX oxidase: CC_3761.
(10) Protoporphyrin => Heme. Protoporphyrin + Fe2+ <=> Heme + 2 H+ (R00310, EC 4.98.1.1). Catalysed by protoporphyrin/coproporphyrin ferrochelatase: CC_3762.

## Riboflavin biosynthesis, plants and bacteria, GTP => riboflavin/FMN/FAD (module M00125, partly present)
(1) GTP => 2,5-Diamino-6-(5-phospho-D-ribosylamino)pyrimidin-4(3H)-one. GTP + 4 H2O <=> Formate + 2,5-Diamino-6-(5-phospho-D-ribosylamino)pyrimidin-4(3H)-one + 2 Orthophosphate (R00425, EC 3.5.4.25). Catalysed by 3,4-dihydroxy 2-butanone 4-phosphate synthase / GTP cyclohydrolase II: CC_0887.
(2) 2,5-Diamino-6-(5-phospho-D-ribosylamino)pyrimidin-4(3H)-one => 5-Amino-6-(5'-phosphoribosylamino)uracil. 2,5-Diamino-6-(5-phospho-D-ribosylamino)pyrimidin-4(3H)-one + H2O <=> 5-Amino-6-(5'-phosphoribosylamino)uracil + Ammonia (R03459, EC 3.5.4.26). Catalysed by diaminohydroxyphosphoribosylaminopyrimidine deaminase / 5-amino-6-(5-phosphoribosylamino)uracil reductase: CC_0885.
(3) 5-Amino-6-(5'-phosphoribosylamino)uracil => 5-Amino-6-(5'-phospho-D-ribitylamino)uracil. 5-Amino-6-(5'-phospho-D-ribitylamino)uracil + NADP+ <=> 5-Amino-6-(5'-phosphoribosylamino)uracil + NADPH + H+ (R03458, EC 1.1.1.193). Catalysed by diaminohydroxyphosphoribosylaminopyrimidine deaminase / 5-amino-6-(5-phosphoribosylamino)uracil reductase: CC_0885.
(4) 5-Amino-6-(5'-phospho-D-ribitylamino)uracil => 5-Amino-6-(1-D-ribitylamino)uracil. Reaction R07280. No gene is listed for this step.
(5) New starting compound: D-Ribulose 5-phosphate => L-3,4-Dihydroxybutan-2-one 4-phosphate. D-Ribulose 5-phosphate <=> L-3,4-Dihydroxybutan-2-one 4-phosphate + Formate (R07281, EC 4.1.99.12). Catalysed by 3,4-dihydroxy 2-butanone 4-phosphate synthase / GTP cyclohydrolase II: CC_0887.
(6) 5-Amino-6-(1-D-ribitylamino)uracil + L-3,4-Dihydroxybutan-2-one 4-phosphate => 6,7-Dimethyl-8-(D-ribityl)lumazine. 5-Amino-6-(1-D-ribitylamino)uracil + L-3,4-Dihydroxybutan-2-one 4-phosphate <=> 6,7-Dimethyl-8-(D-ribityl)lumazine + 2 H2O + Orthophosphate (R04457, EC 2.5.1.78). Catalysed by 6,7-dimethyl-8-ribityllumazine synthase: CC_0888, CC_1359.
(7) 6,7-Dimethyl-8-(D-ribityl)lumazine => Riboflavin. 2 6,7-Dimethyl-8-(D-ribityl)lumazine <=> Riboflavin + 5-Amino-6-(1-D-ribitylamino)uracil (R00066, EC 2.5.1.9). Catalysed by riboflavin synthase: CC_0886.
(8) Riboflavin => FMN. ATP + Riboflavin <=> ADP + FMN (R00549, EC 2.7.1.26). Catalysed by riboflavin kinase / FMN adenylyltransferase: CC_0703.
(9) FMN => FAD. ATP + FMN <=> Diphosphate + FAD (R00161, EC 2.7.7.2). Catalysed by riboflavin kinase / FMN adenylyltransferase: CC_0703.

## Pimeloyl-ACP biosynthesis, BioC-BioH pathway, malonyl-ACP => pimeloyl-ACP (module M00572, partly present)
(1) Malonyl-[acyl-carrier protein] => Malonyl-[acp] methyl ester. Reaction R09543. No gene is listed for this step.
(2) Malonyl-[acp] methyl ester => 3-Ketoglutaryl-[acp] methyl ester. Malonyl-[acp] methyl ester + Malonyl-[acyl-carrier protein] <=> 3-Ketoglutaryl-[acp] methyl ester + CO2 + Acyl-carrier protein (R10115, EC 2.3.1.179, 2.3.1.41). Catalysed by 3-oxoacyl-[acyl-carrier-protein] synthase I: CC_3719; 3-oxoacyl-[acyl-carrier-protein] synthase II: CC_1678.
(3) 3-Ketoglutaryl-[acp] methyl ester => 3-Hydroxyglutaryl-[acp] methyl ester. 3-Ketoglutaryl-[acp] methyl ester + NADPH + H+ <=> 3-Hydroxyglutaryl-[acp] methyl ester + NADP+ (R10116, EC 1.1.1.100). Catalysed by 3-oxoacyl-[acyl-carrier protein] reductase: CC_1675, CC_1803, CC_2836.
(4) 3-Hydroxyglutaryl-[acp] methyl ester => Enoylglutaryl-[acp] methyl ester. 3-Hydroxyglutaryl-[acp] methyl ester <=> Enoylglutaryl-[acp] methyl ester + H2O (R10117, EC 4.2.1.59). Catalysed by 3-hydroxyacyl-[acyl-carrier-protein] dehydratase: CC_1912.
(5) Enoylglutaryl-[acp] methyl ester => Glutaryl-[acp] methyl ester. Enoylglutaryl-[acp] methyl ester + NADPH + H+ <=> Glutaryl-[acp] methyl ester + NADP+ (R10118, EC 1.3.1.10). Catalysed by enoyl-[acyl-carrier protein] reductase I: CC_3717.
(6) Glutaryl-[acp] methyl ester => 3-Ketopimeloyl-[acp] methyl ester. Glutaryl-[acp] methyl ester + Malonyl-[acyl-carrier protein] <=> 3-Ketopimeloyl-[acp] methyl ester + CO2 + Acyl-carrier protein (R10119, EC 2.3.1.179, 2.3.1.41). Catalysed by 3-oxoacyl-[acyl-carrier-protein] synthase I: CC_3719; 3-oxoacyl-[acyl-carrier-protein] synthase II: CC_1678.
(7) 3-Ketopimeloyl-[acp] methyl ester => 3-Hydroxypimeloyl-[acp] methyl ester. 3-Ketopimeloyl-[acp] methyl ester + NADPH + H+ <=> 3-Hydroxypimeloyl-[acp] methyl ester + NADP+ (R10120, EC 1.1.1.100). Catalysed by 3-oxoacyl-[acyl-carrier protein] reductase: CC_1675, CC_1803, CC_2836.
(8) 3-Hydroxypimeloyl-[acp] methyl ester => Enoylpimeloyl-[acp] methyl ester. 3-Hydroxypimeloyl-[acp] methyl ester <=> Enoylpimeloyl-[acp] methyl ester + H2O (R10121, EC 4.2.1.59). Catalysed by 3-hydroxyacyl-[acyl-carrier-protein] dehydratase: CC_1912.
(9) Enoylpimeloyl-[acp] methyl ester => Pimeloyl-[acyl-carrier protein] methyl ester. Enoylpimeloyl-[acp] methyl ester + NADPH + H+ <=> Pimeloyl-[acyl-carrier protein] methyl ester + NADP+ (R10122, EC 1.3.1.10). Catalysed by enoyl-[acyl-carrier protein] reductase I: CC_3717.
(10) Pimeloyl-[acyl-carrier protein] methyl ester => Pimeloyl-[acyl-carrier protein]. Reaction R09725. No gene is listed for this step.

## Ubiquinone biosynthesis, prokaryotes, chorismate (+ polyprenyl-PP) => ubiquinol (module M00117, partly present)
(1) Chorismate <=> 4-Hydroxybenzoate. Reaction R01302. No gene is listed for this step.
(2) 4-Hydroxybenzoate + all-trans-Polyprenyl diphosphate => 4-Hydroxy-3-polyprenylbenzoate. all-trans-Polyprenyl diphosphate + 4-Hydroxybenzoate <=> 4-Hydroxy-3-polyprenylbenzoate + Diphosphate (R05000, EC 2.5.1.39). Catalysed by 4-hydroxybenzoate polyprenyltransferase: CC_3421.
(3) 4-Hydroxy-3-polyprenylbenzoate => 2-Polyprenylphenol. 2-Polyprenylphenol + CO2 <=> 4-Hydroxy-3-polyprenylbenzoate (R04985, EC 4.1.1.98). Catalysed by 4-hydroxy-3-polyprenylbenzoate decarboxylase: CC_0313; flavin prenyltransferase: CC_3290.
(4) 2-Polyprenylphenol => 2-Polyprenyl-6-hydroxyphenol. Reaction R08768. No gene is listed for this step.
(5) 2-Polyprenyl-6-hydroxyphenol => 2-Polyprenyl-6-methoxyphenol. 2-Polyprenyl-6-hydroxyphenol + S-Adenosyl-L-methionine <=> 2-Polyprenyl-6-methoxyphenol + S-Adenosyl-L-homocysteine (R08769, EC 2.1.1.222). Catalysed by 2-polyprenyl-6-hydroxyphenyl methylase / 3-demethylubiquinone-9 3-methyltransferase: CC_0840.
(6) 2-Polyprenyl-6-methoxyphenol => 2-Methoxy-6-all-trans-polyprenyl-1,4-benzoquinol. 2-Polyprenyl-6-methoxyphenol + Oxygen <=> 2-Methoxy-6-all-trans-polyprenyl-1,4-benzoquinol + H2O (R12658, EC 1.14.13.-). Catalysed by 2-octaprenyl-6-methoxyphenol hydroxylase: CC_0107.
(7) 2-Methoxy-6-all-trans-polyprenyl-1,4-benzoquinol => 5-Methoxy-2-methyl-3-(all-trans-polyprenyl)benzene-1,4-diol. S-Adenosyl-L-methionine + 2-Methoxy-6-all-trans-polyprenyl-1,4-benzoquinol <=> S-Adenosyl-L-homocysteine + 5-Methoxy-2-methyl-3-(all-trans-polyprenyl)benzene-1,4-diol (R09737, EC 2.1.1.201). Catalysed by demethylmenaquinone methyltransferase / 2-methoxy-6-polyprenyl-1,4-benzoquinol methylase: CC_3708.
(8) 5-Methoxy-2-methyl-3-(all-trans-polyprenyl)benzene-1,4-diol => 3-Demethylubiquinol. 5-Methoxy-2-methyl-3-(all-trans-polyprenyl)benzene-1,4-diol + Reduced acceptor + Oxygen <=> 3-Demethylubiquinol + Acceptor + H2O (R12067, EC 1.14.99.60). Catalysed by 3-demethoxyubiquinol 3-hydroxylase: CC_2197.
(9) 3-Demethylubiquinol => Ubiquinol. S-Adenosyl-L-methionine + 3-Demethylubiquinol <=> S-Adenosyl-L-homocysteine + Ubiquinol (R12657, EC 2.1.1.64). Catalysed by 2-polyprenyl-6-hydroxyphenyl methylase / 3-demethylubiquinone-9 3-methyltransferase: CC_0840.

## De novo pyrimidine biosynthesis, glutamine (+ PRPP) => UMP (module M00051, partly present)
(1) L-Glutamine => Carbamoyl phosphate. 2 ATP + L-Glutamine + HCO3- + H2O <=> 2 ADP + Orthophosphate + L-Glutamate + Carbamoyl phosphate (R00575, EC 6.3.5.5). Catalysed by carbamoyl-phosphate synthase large subunit: CC_2900; carbamoyl-phosphate synthase small subunit: CC_2834.
(2) Carbamoyl phosphate => N-Carbamoyl-L-aspartate. Carbamoyl phosphate + L-Aspartate <=> Orthophosphate + N-Carbamoyl-L-aspartate (R01397, EC 2.1.3.2). Catalysed by aspartate carbamoyltransferase catalytic subunit: CC_2443.
(3) N-Carbamoyl-L-aspartate => (S)-Dihydroorotate. (S)-Dihydroorotate + H2O <=> N-Carbamoyl-L-aspartate (R01993, EC 3.5.2.3). Catalysed by dihydroorotase: CC_0388, CC_2444.
(4) (S)-Dihydroorotate => Orotate. (S)-Dihydroorotate + Quinone <=> Orotate + Hydroquinone (R01868, EC 1.3.5.2). Catalysed by dihydroorotate dehydrogenase: CC_0528.
(5) Orotate + 5-Phospho-alpha-D-ribose 1-diphosphate => Orotidine 5'-phosphate. Orotidine 5'-phosphate + Diphosphate <=> Orotate + 5-Phospho-alpha-D-ribose 1-diphosphate (R01870, EC 2.4.2.10). Catalysed by orotate phosphoribosyltransferase: CC_1555.
(6) Orotidine 5'-phosphate => UMP. Orotidine 5'-phosphate <=> UMP + CO2 (R00965, EC 4.1.1.23). Catalysed by orotidine-5'-phosphate decarboxylase: CC_0105.

## Thiamine biosynthesis, prokaryotes, AIR (+ DXP/glycine) => TMP/TPP (module M00895, partly present)
(1) Sulfur-carrier protein => Adenylyl-[sulfur-carrier protein]. Reaction R07459. No gene is listed for this step.
(2) Adenylyl-[sulfur-carrier protein] => Thiocarboxy-[sulfur-carrier protein]. Reaction R07461. No gene is listed for this step.
(3) New starting compound: Glycine => Iminoglycine. Glycine + Oxygen <=> Iminoglycine + Hydrogen peroxide (R07463, EC 1.4.3.19). Catalysed by glycine oxidase: CC_2329.
(4) 1-Deoxy-D-xylulose 5-phosphate + Iminoglycine + Thiocarboxy-[sulfur-carrier protein] => 2-[(2R,5Z)-2-Carboxy-4-methylthiazol-5(2H)-ylidene]ethyl phosphate. 1-Deoxy-D-xylulose 5-phosphate + Iminoglycine + Thiocarboxy-[sulfur-carrier protein] <=> 2-[(2R,5Z)-2-Carboxy-4-methylthiazol-5(2H)-ylidene]ethyl phosphate + Sulfur-carrier protein + 2 H2O (R10247, EC 2.8.1.10). Catalysed by thiazole synthase: CC_1880.
(5) 2-[(2R,5Z)-2-Carboxy-4-methylthiazol-5(2H)-ylidene]ethyl phosphate => 2-(2-Carboxy-4-methylthiazol-5-yl)ethyl phosphate. Reaction R09977. No gene is listed for this step.
(6) New starting compound: Aminoimidazole ribotide => 4-Amino-2-methyl-5-(phosphooxymethyl)pyrimidine. Aminoimidazole ribotide + S-Adenosyl-L-methionine <=> 4-Amino-2-methyl-5-(phosphooxymethyl)pyrimidine + 5'-Deoxyadenosine + L-Methionine + Formate + CO (R03472, EC 4.1.99.17). Catalysed by phosphomethylpyrimidine synthase: CC_2029.
(7) 4-Amino-2-methyl-5-(phosphooxymethyl)pyrimidine => 4-Amino-5-hydroxymethyl-2-methylpyrimidine diphosphate. ATP + 4-Amino-2-methyl-5-(phosphooxymethyl)pyrimidine <=> ADP + 4-Amino-5-hydroxymethyl-2-methylpyrimidine diphosphate (R04509, EC 2.7.4.7). Catalysed by hydroxymethylpyrimidine/phosphomethylpyrimidine kinase: CC_3223.
(8) 4-Amino-5-hydroxymethyl-2-methylpyrimidine diphosphate + 2-(2-Carboxy-4-methylthiazol-5-yl)ethyl phosphate => Thiamin monophosphate. 4-Amino-5-hydroxymethyl-2-methylpyrimidine diphosphate + 2-(2-Carboxy-4-methylthiazol-5-yl)ethyl phosphate <=> Thiamin monophosphate + Diphosphate + CO2 (R10712, EC 2.5.1.3). Catalysed by thiamine-phosphate pyrophosphorylase: CC_3264, CC_3746.
(9) Thiamin monophosphate => Thiamin diphosphate. ATP + Thiamin monophosphate <=> ADP + Thiamin diphosphate (R00617, EC 2.7.4.16). Catalysed by thiamine-monophosphate kinase: CC_1361.

## Pyridoxal phosphate biosynthesis, erythrose-4P => pyridoxal-P (module M00124, partly present)
(1) D-Erythrose 4-phosphate <=> 4-Phospho-D-erythronate. Reaction R01825. No gene is listed for this step.
(2) 4-Phospho-D-erythronate <=> 2-Oxo-3-hydroxy-4-phosphobutanoate. Reaction R04210. No gene is listed for this step.
(3) 2-Oxo-3-hydroxy-4-phosphobutanoate <=> O-Phospho-4-hydroxy-L-threonine. O-Phospho-4-hydroxy-L-threonine + 2-Oxoglutarate <=> 2-Oxo-3-hydroxy-4-phosphobutanoate + L-Glutamate (R05085, EC 2.6.1.52). Catalysed by phosphoserine aminotransferase: CC_3216.
(4) O-Phospho-4-hydroxy-L-threonine => 2-Amino-3-oxo-4-phosphonooxybutyrate. O-Phospho-4-hydroxy-L-threonine + NAD+ <=> 2-Amino-3-oxo-4-phosphonooxybutyrate + NADH + H+ (R05681, EC 1.1.1.262). Catalysed by 4-hydroxythreonine-4-phosphate dehydrogenase: CC_1686.
(5) 2-Amino-3-oxo-4-phosphonooxybutyrate => 3-Amino-2-oxopropyl phosphate. 2-Amino-3-oxo-4-phosphonooxybutyrate <=> 3-Amino-2-oxopropyl phosphate + CO2 (R07406, EC 1.1.1.262). Catalysed by 4-hydroxythreonine-4-phosphate dehydrogenase: CC_1686.
(6) 3-Amino-2-oxopropyl phosphate => Pyridoxine phosphate. 3-Amino-2-oxopropyl phosphate + 1-Deoxy-D-xylulose 5-phosphate <=> Pyridoxine phosphate + Orthophosphate + 2 H2O (R05838, EC 2.6.99.2). Catalysed by pyridoxine 5-phosphate synthase: CC_1557.
(7) Pyridoxine phosphate => Pyridoxal phosphate. Pyridoxine phosphate + Oxygen <=> Hydrogen peroxide + Pyridoxal phosphate (R00278, EC 1.4.3.5). Catalysed by pyridoxamine 5'-phosphate oxidase: CC_0918.

## Siroheme biosynthesis, glutamyl-tRNA => siroheme (module M00846, partly present)
(1) L-Glutamyl-tRNA(Glu) => (S)-4-Amino-5-oxopentanoate. Reaction R04109. No gene is listed for this step.
(2) (S)-4-Amino-5-oxopentanoate => 5-Aminolevulinate. Reaction R02272 (CC_3139), as in step 3 of module M00121.
(3) 5-Aminolevulinate => Porphobilinogen. Reaction R00036 (CC_1347), as in step 4 of module M00121.
(4) Porphobilinogen => Hydroxymethylbilane. Reaction R00084 (CC_0072), as in step 5 of module M00121.
(5) Hydroxymethylbilane => Uroporphyrinogen III. Reaction R03165. No gene is listed for this step.
(6) Uroporphyrinogen III => Precorrin 2. 2 S-Adenosyl-L-methionine + Uroporphyrinogen III <=> 2 S-Adenosyl-L-homocysteine + Precorrin 2 (R03194, EC 2.1.1.107). Catalysed by uroporphyrin-III C-methyltransferase: CC_0618, CC_1118.
(7) Precorrin 2 => Sirohydrochlorin. Precorrin 2 + NAD+ <=> Sirohydrochlorin + NADH + H+ (R03947, EC 1.3.1.76). Catalysed by precorrin-2 dehydrogenase: CC_0024.
(8) Sirohydrochlorin => Siroheme. Reaction R02864. No gene is listed for this step.

## C1-unit interconversion, prokaryotes (module M00140, partly present)
(1) Tetrahydrofolate => 5,10-Methylenetetrahydrofolate. 5,10-Methylenetetrahydrofolate + Glycine + H2O <=> Tetrahydrofolate + L-Serine (R00945, EC 2.1.2.1). Catalysed by glycine hydroxymethyltransferase: CC_1357.
(2) 5,10-Methylenetetrahydrofolate <=> 5,10-Methenyltetrahydrofolate. 5,10-Methylenetetrahydrofolate + NADP+ <=> 5,10-Methenyltetrahydrofolate + NADPH (R01220, EC 1.5.1.5). Catalysed by methylenetetrahydrofolate dehydrogenase (NADP+) / methenyltetrahydrofolate cyclohydrolase: CC_1217.
(3) 5,10-Methenyltetrahydrofolate <=> 10-Formyltetrahydrofolate. 5,10-Methenyltetrahydrofolate + H2O <=> 10-Formyltetrahydrofolate + H+ (R01655, EC 3.5.4.9). Catalysed by methylenetetrahydrofolate dehydrogenase (NADP+) / methenyltetrahydrofolate cyclohydrolase: CC_1217.
(4) 10-Formyltetrahydrofolate => Tetrahydrofolate. Reaction R00943. No gene is listed for this step.

## Further reactions
* Hydrogenobyrinate a,c diamide => Cob(II)yrinate a,c diamide. Hydrogenobyrinate a,c diamide + Cobalt ion + ATP + H2O <=> Cob(II)yrinate a,c diamide + Orthophosphate + ADP + H+ (R05227, EC 6.6.1.2). Catalysed by cobaltochelatase CobS: CC_3021; cobaltochelatase CobT: CC_0672.
* Demethylmenaquinol => Menaquinol. Demethylmenaquinol + S-Adenosyl-L-methionine <=> Menaquinol + S-Adenosyl-L-homocysteine (R09736, EC 2.1.1.163). Catalysed by demethylmenaquinone methyltransferase / 2-methoxy-6-polyprenyl-1,4-benzoquinol methylase: CC_3708.
* Cob(II)yrinate a,c diamide => Adenosyl cobyrinate a,c diamide. 2 ATP + 2 Cob(II)yrinate a,c diamide + [Reduced NADPH---hemoprotein reductase] <=> 2 Triphosphate + 2 Adenosyl cobyrinate a,c diamide + [Oxidized NADPH---hemoprotein reductase] (R12184, EC 2.5.1.17). Catalysed by cob(I)alamin adenosyltransferase: CC_0729.
* Adenosyl cobyrinate a,c diamide => Adenosyl cobyrinate hexaamide. Adenosyl cobyrinate a,c diamide + 4 L-Glutamine + 4 ATP + 4 H2O <=> Adenosyl cobyrinate hexaamide + 4 L-Glutamate + 4 Orthophosphate + 4 ADP (R05225, EC 6.3.5.10). Catalysed by adenosylcobyric acid synthase: CC_1751, CC_2694.
* Dimethylbenzimidazole => N1-(5-Phospho-alpha-D-ribosyl)-5,6-dimethylbenzimidazole. Nicotinate D-ribonucleotide + Dimethylbenzimidazole <=> Nicotinate + N1-(5-Phospho-alpha-D-ribosyl)-5,6-dimethylbenzimidazole + H+ (R04148, EC 2.4.2.21). Catalysed by nicotinate-nucleotide--dimethylbenzimidazole phosphoribosyltransferase: CC_1309.
* Coproporphyrin III => Fe-coproporphyrin III. Fe-coproporphyrin III + 2 H+ <=> Coproporphyrin III + Fe2+ (R11329, EC 4.99.1.9). Catalysed by protoporphyrin/coproporphyrin ferrochelatase: CC_3762.
* L-Tryptophan => L-Formylkynurenine. L-Tryptophan + Oxygen <=> L-Formylkynurenine (R00678, EC 1.13.11.11). Catalysed by tryptophan 2,3-dioxygenase: CC_2886.
* Glycine => 5-Aminolevulinate. Succinyl-CoA + Glycine <=> 5-Aminolevulinate + CoA + CO2 (R00830, EC 2.3.1.37). Catalysed by 5-aminolevulinate synthase: CC_1355.
* D-Glucose 1-phosphate => UDP-glucose. UTP + D-Glucose 1-phosphate <=> Diphosphate + UDP-glucose (R00289, EC 2.7.7.9). Catalysed by UTP--glucose-1-phosphate uridylyltransferase: CC_3637.
* UDP-glucose => UDP-glucuronate. UDP-glucose + H2O + 2 NAD+ <=> UDP-glucuronate + 2 NADH + 2 H+ (R00286, EC 1.1.1.22). Catalysed by UDPglucose 6-dehydrogenase: CC_2379, CC_2382.
* L-Gulonate => L-Gulono-1,4-lactone. L-Gulono-1,4-lactone + H2O <=> L-Gulonate (R02933, EC 3.1.1.17). Catalysed by gluconolactonase: CC_1224, CC_2128.
* 3-Aminopropanal => beta-Alanine. 3-Aminopropanal + NAD+ + H2O <=> beta-Alanine + NADH + H+ (R00904, EC 1.2.1.3). Catalysed by aldehyde dehydrogenase (NAD+): CC_0419, CC_1216.
* 8-Amino-7-(carboxyamino)nonanoate => Dethiobiotin. 8-Amino-7-(carboxyamino)nonanoate + ATP <=> Dethiobiotin + ADP + Orthophosphate (R12934, EC 6.3.3.3). Catalysed by dethiobiotin synthetase: CC_1575.
* Chorismate => 4-Amino-4-deoxychorismate. Chorismate + L-Glutamine <=> 4-Amino-4-deoxychorismate + L-Glutamate (R01716, EC 2.6.1.85). Catalysed by para-aminobenzoate synthetase component I: CC_2953.
* 4-Amino-4-deoxychorismate => 4-Aminobenzoate. 4-Amino-4-deoxychorismate <=> 4-Aminobenzoate + Pyruvate (R05553, EC 4.1.3.38). Catalysed by 4-amino-4-deoxychorismate lyase: CC_2952.
* Phylloquinone => Phylloquinol. Phylloquinone + NADH + H+ <=> Phylloquinol + NAD+ (R03816, EC 1.6.5.2). Catalysed by NAD(P)H dehydrogenase (quinone): CC_0791; NAD(P)H dehydrogenase (quinone): CC_3370.
* Heme => Heme O. Heme + H2O + trans,trans-Farnesyl diphosphate <=> Heme O + Diphosphate (R07411, EC 2.5.1.141). Catalysed by heme o synthase: CC_3405.
* Heme O => Heme A. Heme O + H2O + 2 Acceptor <=> Heme A + 2 Reduced acceptor (R07412, EC 1.17.99.9). Catalysed by heme a synthase: CC_1374.
* GTP => 7,8-Dihydroneopterin 3'-triphosphate. GTP + H2O <=> 7,8-Dihydroneopterin 3'-triphosphate + Formate (R00424, EC 3.5.4.16). Catalysed by GTP cyclohydrolase IA: CC_0459.
* 7,8-Dihydroneopterin 3'-triphosphate => 6-Pyruvoyltetrahydropterin. 7,8-Dihydroneopterin 3'-triphosphate <=> 6-Pyruvoyltetrahydropterin + Triphosphate (R04286, EC 4.2.3.12). Catalysed by 6-pyruvoyltetrahydropterin/6-carboxytetrahydropterin synthase: CC_3158.
* 4-Methyl-5-(2-phosphooxyethyl)thiazole + 4-Amino-5-hydroxymethyl-2-methylpyrimidine diphosphate => Thiamin monophosphate. 4-Amino-5-hydroxymethyl-2-methylpyrimidine diphosphate + 4-Methyl-5-(2-phosphooxyethyl)thiazole <=> Diphosphate + Thiamin monophosphate (R03223, EC 2.5.1.3). Catalysed by thiamine-phosphate pyrophosphorylase: CC_3264, CC_3746.
* Menaquinone => Menaquinol. Menaquinone + H+ + NADH <=> Menaquinol + NAD+ (R02964, EC 1.6.5.2). Catalysed by NAD(P)H dehydrogenase (quinone): CC_0791; NAD(P)H dehydrogenase (quinone): CC_3370.
* NAD+ => NADP+. ATP + NAD+ <=> ADP + NADP+ (R00104, EC 2.7.1.23). Catalysed by NAD+ kinase: CC_1221.
* Dihydrofolate <=> Folate. Dihydrofolate + NAD+ <=> Folate + NADH + H+ (R02235, EC 1.5.1.3). Catalysed by dihydrofolate reductase: CC_2126.
* Folate => Tetrahydrofolate. Tetrahydrofolate + 2 NAD+ <=> Folate + 2 NADH + 2 H+ (R00937, EC 1.5.1.3). Catalysed by dihydrofolate reductase: CC_2126.
* Tetrahydrofolate <=> THF-L-glutamate. ATP + Tetrahydrofolate + L-Glutamate <=> ADP + Orthophosphate + THF-L-glutamate (R00942, EC 6.3.2.17). Catalysed by dihydrofolate synthase / folylpolyglutamate synthase: CC_3541.
* Folate => Tetrahydrofolate. Tetrahydrofolate + 2 NADP+ <=> Folate + 2 NADPH + 2 H+ (R00940, EC 1.5.1.3). Catalysed by dihydrofolate reductase: CC_2126.
* Dihydrofolate <=> Folate. Dihydrofolate + NADP+ <=> Folate + NADPH + H+ (R02236, EC 1.5.1.3). Catalysed by dihydrofolate reductase: CC_2126.
* UDP-glucuronate <=> UDP-D-galacturonate (R01385, EC 5.1.3.6). Catalysed by UDP-glucuronate 4-epimerase: CC_2378.
* 4-Amino-5-hydroxymethyl-2-methylpyrimidine => 4-Amino-2-methyl-5-(phosphooxymethyl)pyrimidine. ATP + 4-Amino-5-hydroxymethyl-2-methylpyrimidine <=> ADP + 4-Amino-2-methyl-5-(phosphooxymethyl)pyrimidine (R03471, EC 2.7.1.49). Catalysed by hydroxymethylpyrimidine/phosphomethylpyrimidine kinase: CC_3223.
* Enzyme N6-(dihydrolipoyl)lysine <=> Enzyme N6-(lipoyl)lysine. Enzyme N6-(dihydrolipoyl)lysine + NAD+ <=> Enzyme N6-(lipoyl)lysine + NADH + H+ (R07618, EC 1.8.1.4). Catalysed by dihydrolipoyl dehydrogenase: CC_0342, CC_1731.
* Pyridoxal <=> Pyridoxal phosphate. ATP + Pyridoxal <=> ADP + Pyridoxal phosphate (R00174, EC 2.7.1.35). Catalysed by pyridoxine kinase: CC_0256.
* L-Methionine => S-Adenosyl-L-methionine. Orthophosphate + Diphosphate + S-Adenosyl-L-methionine <=> ATP + L-Methionine + H2O (R00177, EC 2.5.1.6). Catalysed by S-adenosylmethionine synthetase: CC_0050.
* Cob(I)alamin => Cobamide coenzyme. ATP + Cob(I)alamin <=> Triphosphate + Cobamide coenzyme (R01492, EC 2.5.1.17). Catalysed by cob(I)alamin adenosyltransferase: CC_0729.
* Pyridoxine <=> Pyridoxine phosphate. ATP + Pyridoxine <=> ADP + Pyridoxine phosphate (R01909, EC 2.7.1.35). Catalysed by pyridoxine kinase: CC_0256.
* 3-(4-Hydroxyphenyl)pyruvate => Homogentisate. 3-(4-Hydroxyphenyl)pyruvate + Oxygen <=> Homogentisate + CO2 (R02521, EC 1.13.11.27). Catalysed by 4-hydroxyphenylpyruvate dioxygenase: CC_2533.
* L-Cysteine => [Enzyme]-S-sulfanylcysteine. [Enzyme]-cysteine + L-Cysteine <=> [Enzyme]-S-sulfanylcysteine + L-Alanine (R07460, EC 2.8.1.7). Catalysed by cysteine desulfurase: CC_1865.
* 7,8-Dihydrobiopterin => Tetrahydrobiopterin. Tetrahydrobiopterin + NADP+ <=> 7,8-Dihydrobiopterin + NADPH + H+ (R11765, EC 1.5.1.3). Catalysed by dihydrofolate reductase: CC_2126.
* THF-polyglutamate <=> THF-polyglutamate. ATP + THF-polyglutamate(n) + L-Glutamate <=> ADP + Orthophosphate + THF-polyglutamate(n+1) (R04241, EC 6.3.2.17). Catalysed by dihydrofolate synthase / folylpolyglutamate synthase: CC_3541.

## Modules complete in this genome
* Tetrahydrofolate biosynthesis, GTP => THF (M00126)
* Adenine ribonucleotide biosynthesis, IMP => ADP,ATP (M00049)
* Pyrimidine ribonucleotide biosynthesis, UMP => UDP/UTP,CDP/CTP (M00052)
* NAD biosynthesis, aspartate => quinolinate => NAD (M00115)
* Glutathione biosynthesis, glutamate => glutathione (M00118)
* Pantothenate biosynthesis, valine/L-aspartate => pantothenate (M00119)
* Coenzyme A biosynthesis, pantothenate => CoA (M00120)
* Biotin biosynthesis, pimeloyl-ACP/CoA => biotin (M00123)
* Lipoic acid biosynthesis, plants and bacteria, octanoyl-ACP => dihydrolipoyl-E2/H (M00881)
* Molybdenum cofactor biosynthesis, GTP => molybdenum cofactor (M00880)
